Pentose phosphate pathway in Streptococcus sanguinis ATCC 49296
Subsystem of AGORA2 Streptococcus sanguinis ATCC 49296, a genome-scale metabolic model of Streptococcus sanguinis ATCC 49296, version 2.01. It holds 16 reactions and 20 genes.

- Sedoheptulose + ATP <-> Sedoheptulose 1-phosphate + ADP + H+ in the cytosol. ATP:Sedoheptulose 1-Phosphotransferase (EC 2.7.1.3), encoded by HMPREF8578_RS10315.
- 6-phospho-D-glucono-1,5-lactone + H2O -> 6-Phospho-D-gluconate + H+ in the cytosol. 6-Phosphogluconolactonase (EC 3.1.1.31), encoded by 888049.3.1931_32.peg.
- 6-Phospho-D-gluconate + NADP+ -> CO2 + NADPH + D-ribulose 5-phosphate(2-) in the cytosol. Phosphogluconate Dehydrogenase (EC 1.1.1.351, 1.1.1.44), encoded by 888049.3.1443_18.peg.
- D-ribulose 5-phosphate(2-) <-> D-xylulose 5-phosphate(2-) in the cytosol. Ribulose 5-Phosphate 3-Epimerase (EC 5.1.3.1), encoded by HMPREF8578_RS03175 or WP_000084995.1.
- alpha-D-Ribose 5-phosphate + D-xylulose 5-phosphate(2-) <-> Glyceraldehyde 3-phosphate + Sedoheptulose 7-phosphate in the cytosol. Transketolase (EC 2.2.1.1), encoded by 888049.3.833_42.peg.
- 2-deoxy-D-ribose 5-phosphate(2-) <-> Acetaldehyde + Glyceraldehyde 3-phosphate in the cytosol. 2-Deoxy-D-ribose-5-phosphate acetaldehyde-lyase (EC 4.1.2.4), encoded by HMPREF8578_RS10295.
- Glyceraldehyde 3-phosphate + Sedoheptulose 7-phosphate <-> D-Erythrose 4-phosphate + D-Fructose 6-phosphate in the cytosol. Transaldolase (EC 2.2.1.2), encoded by WP_000411744.1.
- Sedoheptulose 1,7-bisphosphate <-> Dihydroxyacetone phosphate + D-Erythrose 4-phosphate in the cytosol. Sedoheptulose 1,7-bisphosphate D-glyceraldehyde-3-phosphate-lyase (EC 4.1.2.13), encoded by HMPREF8578_RS07485.
- D-Erythrose 4-phosphate + D-xylulose 5-phosphate(2-) <-> D-Fructose 6-phosphate + Glyceraldehyde 3-phosphate in the cytosol. Transketolase (EC 2.2.1.1), encoded by 888049.3.833_42.peg.
- ATP + Sedoheptulose 7-phosphate -> ADP + H+ + Sedoheptulose 1,7-bisphosphate in the cytosol. ATPSedoheptulose 7-phosphate 1-phosphotransferase (EC 2.7.1.11), encoded by HMPREF8578_RS08770.
- alpha-D-Ribose 5-phosphate <-> D-ribulose 5-phosphate(2-) in the cytosol. Ribose-5-Phosphate Isomerase (EC 5.3.1.6), encoded by 888049.3.1860_39.peg.
- alpha-D-Ribose 1-phosphate <-> alpha-D-Ribose 5-phosphate in the cytosol. Phosphopentomutase (EC 5.4.2.-, 5.4.2.2, 5.4.2.7), encoded by HMPREF8578_RS08575 or WP_002893195.1 or WP_000033112.1.
- ATP + alpha-D-Ribose 5-phosphate <-> AMP + H+ + 5-Phospho-alpha-D-ribose 1-diphosphate in the cytosol. Phosphoribosylpyrophosphate Synthetase (EC 2.7.6.1), encoded by HMPREF8578_RS04450 or WP_000010180.1 or HMPREF8578_RS09745.
- ATP + D-ribulose -> ADP + H+ + D-ribulose 5-phosphate(2-) in the cytosol. D-Ribulokinase (EC 2.7.1.47), encoded by WP_002893106.1 or HMPREF8578_RS07650.
- NAD+ + xylitol <-> H+ + NADH + D-xylulose in the cytosol. Xylitol Dehydrogenase (D-Xyulose-Forming) (EC 1.1.1.9), encoded by HMPREF8578_RS09030.
- 2-Deoxy-D-ribose 1-phosphate <-> 2-deoxy-D-ribose 5-phosphate(2-) in the cytosol. 2-Deoxy-D-Ribose 1-Phosphate 1, 5-Phosphomutase Ec:5.4.2.7, encoded by WP_000033112.1 or WP_002893195.1 or HMPREF8578_RS08575.